type I lipoteichoic acid biosynthesis (S. aureus) in an organism or community that the file does not name
Subsystem of IAI1 (PaulineGHG/aucomana), a genome-scale metabolic model of an organism or community that the file does not name. It holds 5 reactions and 12 genes.

reaction | equation | compartment | EC | gene rule | PMID
DIACYLGLYKIN-RXN: diacylglycerol kinase | ATP + a 1,2-diacyl-sn-glycerol => H+ + a 1,2-diacyl-sn-glycerol 3-phosphate + ADP | cytosol | - | (ECIAI1_4272) or (ECIAI1_2163) | -
CDPDIGLYSYN-RXN: CDP-diglyceride synthase | H+ + CTP + a 1,2-diacyl-sn-glycerol 3-phosphate => a CDP-diacylglycerol + diphosphate | cytosol | - | (ECIAI1_0174) or (ECIAI1_1404) | -
PHOSPHAGLYPSYN-RXN: phosphatidylglycerophosphate synthetase | a CDP-diacylglycerol + sn-glycerol 3-phosphate => CMP + 1-(3-sn-phosphatidyl)-sn-glycerol 3-phosphate + H+ | cytosol | - | (ECIAI1_1403) or (ECIAI1_1819) or (ECIAI1_1996) | -
PGPPHOSPHA-RXN: phosphatidylglycerophosphatase A | 1-(3-sn-phosphatidyl)-sn-glycerol 3-phosphate + H2O => an L-1-phosphatidyl-sn-glycerol + phosphate | cytosol | - | (ECIAI1_1301) or (ECIAI1_0418) or (ECIAI1_2256) | -
GLUC1PURIDYLTRANS-RXN: glucose-1-phosphate uridylyltransferase | UTP + α-D-glucopyranose 1-phosphate + H+ <=> diphosphate + UDP-α-D-glucose | cytosol | - | (ECIAI1_1256) or (ECIAI1_2116) | -